Vitamin B2 metabolism in Acinetobacter baumannii OIFC098
Subsystem of AGORA2 Acinetobacter baumannii OIFC098, a genome-scale metabolic model of Acinetobacter baumannii OIFC098, version 2.01. It holds 13 reactions and 13 genes.

1. 3,4-Dihydroxy-2-butanone-4-phosphate synthase, EC 4.1.99.12
   D-ribulose 5-phosphate(2-) => 3,4-dihydroxy-2-butanone 4-phosphate + Formate + proton  (cytosol)
   Genes: 903902.3."1320_6.peg or 903902.3.852_6".peg

2. riboflavin synthase, EC 2.5.1.9
   4-(1-D-Ribitylamino)-5-aminouracil + 3,4-dihydroxy-2-butanone 4-phosphate => 6,7-Dimethyl-8-(1-D-ribityl)lumazine + 2 Water + hydrogenphosphate  (cytosol)
   Genes: 903902.3.851_8.peg

3. riboflavin synthase, EC 2.5.1.9
   2 6,7-Dimethyl-8-(1-D-ribityl)lumazine => 4-(1-D-Ribitylamino)-5-aminouracil + Riboflavin  (cytosol)
   Genes: 903902.3.3518_10.peg

4. Riboflavin Kinase, EC 2.7.1.26
   ATP + Riboflavin => ADP + FMN + proton  (cytosol)
   Genes: 903902.3.2208_17_19.peg

5. FMN Adenylyltransferase, EC 2.7.7.2
   ATP + FMN + proton => Flavin adenine dinucleotide oxidized + Diphosphate  (cytosol)
   Genes: 903902.3.2208_17_19.peg

6. FMN reductase, EC 1.5.1.29
   FMN + proton + Nicotinamide adenine dinucleotide - reduced => Reduced FMN + Nicotinamide adenine dinucleotide  (cytosol)
   Genes: ACIN5098_RS07130

7. diaminohydroxyphosphoribosylaminopryrimidine deaminase (25drapp), EC 3.5.4.26
   2,5-Diamino-6-(ribosylamino)-4-(3H)-pyrimidinone 5-phosphate + Water + proton => 5-Amino-6-(5-phosphoribosylamino)uracil + Ammonium  (cytosol)
   Genes: 903902.3.3520_2_5.peg

8. 5-amino-6-(5-phosphoribosylamino)uracil reductase, EC 1.1.1.193
   5-Amino-6-(5-phosphoribosylamino)uracil + proton + Nicotinamide adenine dinucleotide phosphate - reduced => 5-Amino-6-(5-phosphoribitylamino)uracil + Nicotinamide adenine dinucleotide phosphate  (cytosol)
   Genes: 903902.3.3520_2_5.peg

9. pyrimidine phosphatase, EC 3.1.3.-
   5-Amino-6-(5-phosphoribitylamino)uracil + Water => 4-(1-D-Ribitylamino)-5-aminouracil + hydrogenphosphate  (cytosol)

10. GTP cyclohydrolase II, EC 3.5.4.25
   GTP + 3 Water => 2,5-Diamino-6-hydroxy-4-(5-phosphoribosylamino)-pyrimidine + Formate + 2 proton + Diphosphate  (cytosol)
   Genes: 903902.3."1907.peg or 903902.3.712.peg or 903902.3.852_6".peg

11. diaminohydroxyphosphoribosylaminopyrimidine deaminase, EC 3.5.4.26
   2,5-Diamino-6-hydroxy-4-(5-phosphoribosylamino)-pyrimidine + Water + proton => 5-Amino-6-(5-phosphoribosylamino)uracil + Ammonium  (cytosol)
   Genes: ACIN5098_RS21855 and ACIN5098_RS21855

12. GTP diphosphokinase, EC 2.7.6.5
   ATP + GTP => AMP + Guanosine 3-diphosphate 5-triphosphate + proton  (cytosol)
   Genes: ACIN5098_RS13850 or ACIN5098_RS06470

13. 5-Nucleotidase (dTMP), EC 3.1.3.35, 3.1.3.5, 3.1.3.89
   Water + NMN => hydrogenphosphate + N-Ribosylnicotinamide  (cytosol)
   Genes: ACIN5098_RS14805